One subsystem of SRR9221964.asm1 (Gibbons-Lab/2021_microbiome_course_data), a genome-scale metabolic model of an organism or community that the file does not name: 4 reactions and 2 genes.
The model file names no subsystems; reactions are grouped by the subsystem or pathway that their identifiers have in BiGG, VMH, KEGG or MetaCyc, so a group may be only a fragment of its pathway.

reaction | equation | compartment | EC | gene rule | PMID
Alpha-glucuronidase, de-branching xylan | H2O + Xylan (4 backbone units, 1 glcur side chain) <-> D-Glucuronate + Xylotetraose | cytosol | - | k141_186_76 | -
Exo-xylosidase | 3 H2O + Xylotetraose <-> 4 D-Xylose | cytosol | - | k141_1803_188 | -
Exo-xylosidase | 2 H2O + Xylotriose <-> 3 D-Xylose | cytosol | - | k141_1803_188 | -
Exo-xylosidase | H2O + Xylobiose <-> 2 D-Xylose | cytosol | - | k141_1803_188 | -

Genes: k141_186_76, k141_1803_188

Subsystem: Xylan Metabolism